One subsystem of Generated by homology with MetaCyc database (JunGeng/Microbiota-D3), a genome-scale metabolic model of Lachnospiraceae bacterium: 3 reactions and 3 genes.

- (S)-malate <-> fumarate + H2O in the system. fumarase;fumarate hydratase;fumarase C;fumarase A;fumarase B (EC 4.2.1.2), encoded by WP_009256244.1.
- acetyl-CoA + oxaloacetate + H2O -> citrate + CoA + H+ in the system. citrate synthase (EC 2.3.3.16, 2.3.3.1), encoded by WP_009252287.1.
- NADP+ + D-threo-isocitrate <-> 2-oxoglutarate + CO2 + NADPH in the system. isocitrate dehydrogenase;NADP-dependent isocitrate dehydrogenase;NADP+-dependent isocitrate dehydrogenase (EC 1.1.1.42), encoded by WP_009252842.1.

Genes: WP_009256244.1, WP_009252287.1, WP_009252842.1

Subsystem: TCA cycle VII (acetate-producers)